Reactions with no subsystem in Komagataella pastoris
Subsystem of Pichia pastoris (DTUBiobuilder-2021/Pheast), a genome-scale metabolic model of Komagataella pastoris. It holds 1 reaction and 1 gene.

1. PGHS Glucosidase1 (r2053)
   4 H2O_H2O + PGHS-(Glc)3(GlcNAc)2(Man)9 → 4 D-Glucose_C6H12O6 + PGHS-(Glc)2(GlcNAc)2(Man)9  (ER)
   Genes: PAS_chr1-1_0215